starting_model (opencobra/cobratoolbox): R Group Synthesis
Organism: Homo sapiens
50 reactions.

1. R group coenzyme a ligase
   CoA + R total ⇌ R total Coenzyme A  (cytosol)

2. R group to palmitate conversion
   R total Coenzyme A ⇌ Palmitoyl-CoA (n-C16:0CoA)  (cytosol)

3. R group artificial flux
   Palmitoyl-CoA (n-C16:0CoA) → R group 1 Coenzyme A  (cytosol)

4. R total flux
   R group 1 Coenzyme A → R total Coenzyme A  (cytosol)

5. R total flux 3 position
   R group 1 Coenzyme A + R group 2 Coenzyme A → 2 R total 3 Coenzyme A  (cytosol)

6. R group coenzyme a ligase
   CoA + R total 3 position ⇌ R total 3 Coenzyme A  (cytosol)

7. R group to palmitate conversion
   R total 3 Coenzyme A ⇌ Palmitoyl-CoA (n-C16:0CoA)  (cytosol)

8. R group to palmitate conversion
   R total 2 coenzyme A ⇌ Palmitoyl-CoA (n-C16:0CoA)  (cytosol)

9. R group coenzyme a ligase
   CoA + R total 2 position ⇌ R total 2 coenzyme A  (cytosol)

10. R group artificial flux (C16:1)
   FADH2 [mitochondrion] + Hexadecenoyl-CoA (n-C16:1CoA) [cytosol] → FAD [mitochondrion] + R group 1 Coenzyme A [cytosol]

11. R group artificial flux
   Tetradecanoyl-CoA (n-C14:0CoA) → 0.875 R group 1 Coenzyme A  (cytosol)

12. R group artificial flux (C18:3, n-3)
   H+ [mitochondrion] + NADPH [mitochondrion] + 2 FADH2 [mitochondrion] + alpha-Linolenoyl-CoA [cytosol] → NADP+ [mitochondrion] + 2 FAD [mitochondrion] + 1.125 R group 2 Coenzyme A [cytosol]

13. R total flux
   R group 2 Coenzyme A → R total Coenzyme A  (cytosol)

14. R total flux 2 position
   R group 2 Coenzyme A + R group 4 Coenzyme A → 2 R total 2 coenzyme A  (cytosol)

15. R group artificial flux
   H+ [mitochondrion] + NADPH [mitochondrion] + 2 FADH2 [mitochondrion] + gamma-linolenoyl-CoA(4-) [cytosol] → NADP+ [mitochondrion] + 2 FAD [mitochondrion] + 1.125 R group 2 Coenzyme A [cytosol]

16. R group artificial flux
   2 H+ [mitochondrion] + 2 NADPH [mitochondrion] + 2 FADH2 [mitochondrion] + stearidonyl coenzyme A [cytosol] → 2 NADP+ [mitochondrion] + 2 FAD [mitochondrion] + 1.125 R group 2 Coenzyme A [cytosol]

17. R group artificial flux
   H+ [mitochondrion] + NADPH [mitochondrion] + 2 FADH2 [mitochondrion] + dihomo-gamma-linolenyl coenzyme A [cytosol] → NADP+ [mitochondrion] + 2 FAD [mitochondrion] + 1.25 R group 2 Coenzyme A [cytosol]

18. R group artificial flux
   2 H+ [mitochondrion] + 2 NADPH [mitochondrion] + 2 FADH2 [mitochondrion] + arachidonoyl-CoA(4-) [cytosol] → 2 NADP+ [mitochondrion] + 2 FAD [mitochondrion] + 1.25 R group 2 Coenzyme A [cytosol]

19. R group artificial flux
   arachidyl coenzyme A → 1.25 R group 2 Coenzyme A  (cytosol)

20. R group artificial flux
   2 H+ [mitochondrion] + 2 NADPH [mitochondrion] + 3 FADH2 [mitochondrion] + timnodonyl coenzyme A [cytosol] → 2 NADP+ [mitochondrion] + 3 FAD [mitochondrion] + 1.25 R group 2 Coenzyme A [cytosol]

21. R group artificial flux
   2 H+ [mitochondrion] + 2 NADPH [mitochondrion] + 2 FADH2 [mitochondrion] + adrenyl coenzyme A [cytosol] → 2 NADP+ [mitochondrion] + 2 FAD [mitochondrion] + 1.375 R group 2 Coenzyme A [cytosol]

22. R group artificial flux
   H+ [mitochondrion] + NADPH [mitochondrion] + FADH2 [mitochondrion] + linoleic coenzyme A [cytosol] → NADP+ [mitochondrion] + FAD [mitochondrion] + 1.125 R group 2 Coenzyme A [cytosol]

23. R group artificial flux
   2 H+ [mitochondrion] + 2 NADPH [mitochondrion] + 3 FADH2 [mitochondrion] + clupanodonyl CoA [cytosol] → 2 NADP+ [mitochondrion] + 3 FAD [mitochondrion] + 1.375 R group 2 Coenzyme A [cytosol]

24. R group artificial flux
   2 H+ [mitochondrion] + 2 NADPH [mitochondrion] + 3 FADH2 [mitochondrion] + docosa-4,7,10,13,16-pentaenoyl coenzyme A [cytosol] → 2 NADP+ [mitochondrion] + 3 FAD [mitochondrion] + 1.375 R group 2 Coenzyme A [cytosol]

25. R group artificial flux
   3 H+ [mitochondrion] + 3 NADPH [mitochondrion] + 3 FADH2 [mitochondrion] + cervonyl coenzyme A [cytosol] → 3 NADP+ [mitochondrion] + 3 FAD [mitochondrion] + 1.375 R group 2 Coenzyme A [cytosol]

26. R group artificial flux
   Stearoyl-CoA (n-C18:0CoA) → 1.125 R group 3 Coenzyme A  (cytosol)

27. R total flux
   R group 3 Coenzyme A → R total Coenzyme A  (cytosol)

28. R group artificial flux
   FADH2 [mitochondrion] + Octadecenoyl-CoA (n-C18:1CoA) [cytosol] → FAD [mitochondrion] + 1.125 R group 3 Coenzyme A [cytosol]

29. R group artificial flux
   FADH2 [mitochondrion] + vaccenyl coenzyme A [cytosol] → FAD [mitochondrion] + 1.125 R group 3 Coenzyme A [cytosol]

30. R group artificial flux
   2 FADH2 [mitochondrion] + linoelaidyl coenzyme A [cytosol] → 2 FAD [mitochondrion] + 1.125 R group 3 Coenzyme A [cytosol]

31. R group artificial flux
   FADH2 [mitochondrion] + Hexadecenoyl-CoA (n-C16:1CoA) [cytosol] → FAD [mitochondrion] + R group 4 Coenzyme A [cytosol]

32. R total flux
   R group 4 Coenzyme A → R total Coenzyme A  (cytosol)

33. R group artificial flux
   FADH2 [mitochondrion] + Octadecenoyl-CoA (n-C18:1CoA) [cytosol] → FAD [mitochondrion] + 1.125 R group 4 Coenzyme A [cytosol]

34. R group artificial flux
   FADH2 [mitochondrion] + vaccenyl coenzyme A [cytosol] → FAD [mitochondrion] + 1.125 R group 4 Coenzyme A [cytosol]

35. R group artificial flux
   2 FADH2 [mitochondrion] + linoelaidyl coenzyme A [cytosol] → 2 FAD [mitochondrion] + 1.125 R group 4 Coenzyme A [cytosol]

36. R group artificial flux
   FADH2 [mitochondrion] + nervonyl coenzyme A [cytosol] → FAD [mitochondrion] + 1.5 R group 4 Coenzyme A [cytosol]

37. R group artificial flux
   FADH2 [mitochondrion] + trans-Octadec-2-enoyl-CoA [cytosol] → FAD [mitochondrion] + 1.125 R group 4 Coenzyme A [cytosol]

38. R group artificial flux
   lignocericyl coenzyme A → 1.5 R group 5 Coenzyme A  (cytosol)

39. R total flux
   R group 5 Coenzyme A → R total Coenzyme A  (cytosol)

40. R group artificial flux
   Hexacosanoyl-CoA (n-C26:0CoA) → 1.625 R group 5 Coenzyme A  (cytosol)

41. R group artificial flux
   2 H+ [mitochondrion] + 2 NADPH [mitochondrion] + 2 FADH2 [mitochondrion] + eicosatetranoyl coenzyme A [cytosol] → 2 NADP+ [mitochondrion] + 2 FAD [mitochondrion] + 1.25 R group 5 Coenzyme A [cytosol]

42. R group artificial flux
   2 H+ [mitochondrion] + 2 NADPH [mitochondrion] + 3 FADH2 [mitochondrion] + tetracosapentaenoyl coenzyme A, n-6 [cytosol] → 2 NADP+ [mitochondrion] + 3 FAD [mitochondrion] + 1.5 R group 5 Coenzyme A [cytosol]

43. R group artificial flux
   2 H+ [mitochondrion] + 2 NADPH [mitochondrion] + 3 FADH2 [mitochondrion] + tetracosapentaenoyl coenzyme A, n-3 [cytosol] → 2 NADP+ [mitochondrion] + 3 FAD [mitochondrion] + 1.5 R group 5 Coenzyme A [cytosol]

44. R group artificial flux
   2 H+ [mitochondrion] + 2 NADPH [mitochondrion] + 2 FADH2 [mitochondrion] + tetracosatetraenoyl coenzyme A [cytosol] → 2 NADP+ [mitochondrion] + 2 FAD [mitochondrion] + 1.5 R group 5 Coenzyme A [cytosol]

45. R group artificial flux
   3 H+ [mitochondrion] + 3 NADPH [mitochondrion] + 3 FADH2 [mitochondrion] + tetracosahexaenoyl coenzyme A [cytosol] → 3 NADP+ [mitochondrion] + 3 FAD [mitochondrion] + 1.5 R group 5 Coenzyme A [cytosol]

46. R group artificial flux
   FADH2 [mitochondrion] + trans-Hexadec-2-enoyl-CoA [cytosol] → FAD [mitochondrion] + R group 6 Coenzyme A [cytosol]

47. R total flux
   R group 6 Coenzyme A → R total Coenzyme A  (cytosol)

48. R group to palmitate conversion
   R total Coenzyme A ⇌ Palmitoyl-CoA (n-C16:0CoA)  (mitochondrion)

49. R group to palmitate conversion
   R total 2 coenzyme A ⇌ Palmitoyl-CoA (n-C16:0CoA)  (mitochondrion)

50. R group to palmitate conversion
   R total 3 Coenzyme A ⇌ Palmitoyl-CoA (n-C16:0CoA)  (mitochondrion)